KBase model GCF_001421015.2: Transport
Organism: Paenibacillus bovis
78 reactions and 97 genes.
The model file names no subsystems; reactions are grouped by the subsystem or pathway that their identifiers have in BiGG, VMH, KEGG or MetaCyc, so a group may be only a fragment of its pathway.

- H+ [extracellular space] + Fumarate [extracellular space] <-> H+ [cytosol] + Fumarate [cytosol]. Transport of dicarboxylates, extracellular (EC 2.A.56.-.-), encoded by AR543_RS19315.
- Succinate [extracellular space] + H+ [extracellular space] <-> Succinate [cytosol] + H+ [cytosol]. Transport of succinate, extracellular (EC 2.A.56.-.-), encoded by AR543_RS19315.
- H2O [cytosol] + ATP [cytosol] + L-methionine R-oxide [extracellular space] -> ADP [cytosol] + Phosphate [cytosol] + H+ [cytosol] + L-methionine R-oxide [cytosol]. L-methionine R-oxide transport via ABC system, encoded by AR543_RS06995 and AR543_RS06990 and AR543_RS20860 and AR543_RS20865.
- H2O [cytosol] + ATP [cytosol] + Pb [cytosol] -> ADP [cytosol] + Phosphate [cytosol] + H+ [cytosol] + Pb [extracellular space]. Lead (Pb+2) ABC transporter, encoded by AR543_RS23900 and AR543_RS04595 and AR543_RS14875.
- Glycine [extracellular space] + H+ [extracellular space] <-> Glycine [cytosol] + H+ [cytosol]. glycine transport in/out via proton symport (EC 2.A.3.1.-), encoded by AR543_RS02530.
- H+ [extracellular space] + ARSENOBETAINE [extracellular space] <-> H+ [cytosol] + ARSENOBETAINE [cytosol]. arsenobetaine transport in via proton symport, encoded by AR543_RS11885.
- H2O [cytosol] + ATP [cytosol] + L-alanylglycine [extracellular space] -> ADP [cytosol] + Phosphate [cytosol] + H+ [cytosol] + L-alanylglycine [cytosol]. oligopeptide-transporting ATPase (EC 3.6.3.23, 3.A.1.5.-), encoded by (AR543_RS18055 and AR543_RS05035 and AR543_RS15470) or (AR543_RS05025 and AR543_RS18060 and AR543_RS15460 and AR543_RS06435) or (AR543_RS15475 and AR543_RS05030) or AR543_RS08250 or (AR543_RS05015 and AR543_RS06425 and AR543_RS18070 and AR543_RS14620 and AR543_RS12010 and AR543_RS15455).
- H2O [cytosol] + ATP [cytosol] + ala-L-Thr-L [extracellular space] -> ADP [cytosol] + Phosphate [cytosol] + H+ [cytosol] + ala-L-Thr-L [cytosol]. Dipeptide transport via ABC system (ala-thr) (EC 3.A.1.5.-), encoded by (AR543_RS15470 and AR543_RS18055 and AR543_RS05035) or (AR543_RS05025 and AR543_RS18060 and AR543_RS15460 and AR543_RS06435) or (AR543_RS15475 and AR543_RS05030) or AR543_RS08250 or (AR543_RS05015 and AR543_RS06425 and AR543_RS18070 and AR543_RS14620 and AR543_RS12010 and AR543_RS15455).
- PPi [cytosol] + H+ [cytosol] -> PPi [extracellular space] + H+ [extracellular space]. phosphate ABC transporter permease protein, encoded by AR543_RS06250.
- H2O [cytosol] + ATP [cytosol] + ala-L-glu-L [extracellular space] -> ADP [cytosol] + Phosphate [cytosol] + H+ [cytosol] + ala-L-glu-L [cytosol]. Dipeptide transport via ABC system (ala-glu) (EC 3.A.1.5.-), encoded by (AR543_RS15470 and AR543_RS18055 and AR543_RS05035) or (AR543_RS05025 and AR543_RS18060 and AR543_RS15460 and AR543_RS06435) or (AR543_RS15475 and AR543_RS05030) or AR543_RS08250 or (AR543_RS05015 and AR543_RS06425 and AR543_RS18070 and AR543_RS14620 and AR543_RS12010 and AR543_RS15455).
- Phosphoenolpyruvate [cytosol] + Salicin [extracellular space] <-> Pyruvate [cytosol] + Salicin-6P [cytosol]. salicin transport via PEP:Pyr PTS, encoded by AR543_RS12880 and AR543_RS02345 and AR543_RS15520 and AR543_RS00410 and AR543_RS17705 and AR543_RS19575 and AR543_RS10070 and AR543_RS19580 and AR543_RS00250.
- H2O [cytosol] + ATP [cytosol] + LACT [extracellular space] -> ADP [cytosol] + Phosphate [cytosol] + H+ [cytosol] + LACT [cytosol]. ATP phosphohydrolase (disaccharide-importing) (EC 3.6.3.18), encoded by AR543_RS05575 and AR543_RS05585 and AR543_RS05580.
- H+ [extracellular space] + L-Leucine [extracellular space] <-> H+ [cytosol] + L-Leucine [cytosol]. Branched chain amino acid:H+ symporter (Leucine), encoded by AR543_RS14985.
- H+ [extracellular space] + chromate [cytosol] <-> H+ [cytosol] + chromate [extracellular space]. chromate transport out via proton antiport (EC 2.A.51.-.-), encoded by AR543_RS04820 and AR543_RS04825.
- H2O [cytosol] + ATP [cytosol] + Cys-Gly [extracellular space] -> ADP [cytosol] + Phosphate [cytosol] + H+ [cytosol] + Cys-Gly [cytosol]. oligopeptide-transporting ATPase (EC 3.6.3.23, 3.A.1.5.-), encoded by (AR543_RS18055 and AR543_RS05035 and AR543_RS15470) or (AR543_RS05025 and AR543_RS18060 and AR543_RS15460 and AR543_RS06435) or (AR543_RS15475 and AR543_RS05030) or AR543_RS08250 or (AR543_RS05015 and AR543_RS06425 and AR543_RS18070 and AR543_RS14620 and AR543_RS12010 and AR543_RS15455).
- NH3 [extracellular space] <-> NH3 [cytosol]. Ammonia transport via diffusion, encoded by AR543_RS10510.
- H2O [cytosol] + ATP [cytosol] + hexanesulfonate [extracellular space] -> ADP [cytosol] + Phosphate [cytosol] + H+ [cytosol] + hexanesulfonate [cytosol]. hexanesulfonate transport via ABC system, encoded by AR543_RS08015 and AR543_RS13250 and AR543_RS13245.
- H2O [cytosol] + ATP [cytosol] + Gly-Met [extracellular space] -> ADP [cytosol] + Phosphate [cytosol] + H+ [cytosol] + Gly-Met [cytosol]. oligopeptide-transporting ATPase (EC 3.6.3.23, 3.A.1.5.-), encoded by (AR543_RS18055 and AR543_RS05035 and AR543_RS15470) or (AR543_RS05025 and AR543_RS18060 and AR543_RS15460 and AR543_RS06435) or (AR543_RS15475 and AR543_RS05030) or AR543_RS08250 or (AR543_RS05015 and AR543_RS06425 and AR543_RS18070 and AR543_RS14620 and AR543_RS12010 and AR543_RS15455).
- 0.5 O2 [cytosol] + 2.5 H+ [cytosol] + Ubiquinol-8 [cytosol] -> H2O [cytosol] + 2.5 H+ [extracellular space] + Ubiquinone-8 [cytosol]. cytochrome oxidase bo3 (ubiquinol-8: 2.5 protons), encoded by AR543_RS21585 or AR543_RS21575 or AR543_RS21570 or AR543_RS21580 or AR543_RS20695.
- H2O [cytosol] + ATP [cytosol] + ala-L-asp-L [extracellular space] -> ADP [cytosol] + Phosphate [cytosol] + H+ [cytosol] + ala-L-asp-L [cytosol]. oligopeptide-transporting ATPase (EC 3.6.3.23, 3.A.1.5.-), encoded by (AR543_RS18055 and AR543_RS05035 and AR543_RS15470) or (AR543_RS05025 and AR543_RS18060 and AR543_RS15460 and AR543_RS06435) or (AR543_RS15475 and AR543_RS05030) or AR543_RS08250 or (AR543_RS05015 and AR543_RS06425 and AR543_RS18070 and AR543_RS14620 and AR543_RS12010 and AR543_RS15455).
- H+ [extracellular space] + L-Isoleucine [extracellular space] <-> H+ [cytosol] + L-Isoleucine [cytosol]. Branched chain amino acid:H+ symporter (Isoleucine), encoded by AR543_RS14985.
- H+ [extracellular space] + Melibiose [extracellular space] <-> H+ [cytosol] + Melibiose [cytosol]. melibiose transport in via symport, encoded by AR543_RS22555.
- H2O [cytosol] + ATP [cytosol] + Gly-Phe [extracellular space] -> ADP [cytosol] + Phosphate [cytosol] + H+ [cytosol] + Gly-Phe [cytosol]. Gly-Phe ABC transporters (EC 3.A.1.5.-), encoded by (AR543_RS18055 and AR543_RS05035 and AR543_RS15470) or (AR543_RS05025 and AR543_RS18060 and AR543_RS15460 and AR543_RS06435) or (AR543_RS15475 and AR543_RS05030) or AR543_RS08250 or (AR543_RS05015 and AR543_RS06425 and AR543_RS18070 and AR543_RS14620 and AR543_RS12010 and AR543_RS15455).
- H+ [extracellular space] + D-Serine [extracellular space] <-> H+ [cytosol] + D-Serine [cytosol]. D-serine transport via proton symport (EC 2.A.3.1.-), encoded by AR543_RS02530.
- L-Serine [extracellular space] + H+ [extracellular space] <-> L-Serine [cytosol] + H+ [cytosol]. SERt2 (EC 2.A.42.-.-), encoded by AR543_RS02530.
- H2O [cytosol] + ATP [cytosol] + Ferrichrome [extracellular space] -> ADP [cytosol] + Phosphate [cytosol] + H+ [cytosol] + Ferrichrome [cytosol]. ferrichrome transport via ABC system, encoded by (AR543_RS21690 and AR543_RS21695) or AR543_RS16805 or AR543_RS15170.
- H2O [cytosol] + ATP [cytosol] + Butyro-betaine [extracellular space] -> ADP [cytosol] + Phosphate [cytosol] + H+ [cytosol] + Butyro-betaine [cytosol]. Butyro-betaine ABC transport, encoded by AR543_RS08405 and AR543_RS08410.
- H2O [cytosol] + ATP [cytosol] + Gly-Cys [extracellular space] -> ADP [cytosol] + Phosphate [cytosol] + H+ [cytosol] + Gly-Cys [cytosol]. Gly-Cys ABC transporters (EC 3.A.1.5.-), encoded by (AR543_RS15470 and AR543_RS18055 and AR543_RS05035) or (AR543_RS05025 and AR543_RS18060 and AR543_RS15460 and AR543_RS06435) or (AR543_RS15475 and AR543_RS05030) or AR543_RS08250 or (AR543_RS05015 and AR543_RS06425 and AR543_RS18070 and AR543_RS14620 and AR543_RS12010 and AR543_RS15455).
- H+ [extracellular space] + XAN [extracellular space] <-> H+ [cytosol] + XAN [cytosol]. Xanthine ion-coupled transport (EC 2.A.40.-.-), encoded by AR543_RS01675 and AR543_RS07220.
- H2O [cytosol] + ATP [cytosol] + Gly-Gln [extracellular space] -> ADP [cytosol] + Phosphate [cytosol] + H+ [cytosol] + Gly-Gln [cytosol]. oligopeptide-transporting ATPase (EC 3.6.3.23, 3.A.1.5.-), encoded by (AR543_RS15470 and AR543_RS18055 and AR543_RS05035) or (AR543_RS05025 and AR543_RS18060 and AR543_RS15460 and AR543_RS06435) or (AR543_RS15475 and AR543_RS05030) or AR543_RS08250 or (AR543_RS05015 and AR543_RS06425 and AR543_RS18070 and AR543_RS14620 and AR543_RS12010 and AR543_RS15455).
- H2O [cytosol] + ATP [cytosol] + Vitamin B12r [extracellular space] -> ADP [cytosol] + Phosphate [cytosol] + H+ [cytosol] + Vitamin B12r [cytosol]. ATP phosphohydrolase (vitamin B12-importing) (EC 3.6.3.33), encoded by AR543_RS08805 and AR543_RS08810.
- H2O [cytosol] + ATP [cytosol] + Heme [extracellular space] -> ADP [cytosol] + Phosphate [cytosol] + Heme [cytosol] + H+ [cytosol]. Heme transport via ABC system, encoded by AR543_RS15170.
- H+ [extracellular space] + D-Alanine [extracellular space] <-> H+ [cytosol] + D-Alanine [cytosol]. D-alanine transport via proton symport (EC 2.A.3.1.-), encoded by AR543_RS02530 or AR543_RS02530.
- H2O [cytosol] + ATP [cytosol] + Thyminose [extracellular space] -> ADP [cytosol] + Phosphate [cytosol] + H+ [cytosol] + Thyminose [cytosol]. monosaccharide-transporting ATPase (EC 3.6.3.17), encoded by AR543_RS02300 and AR543_RS06550 and AR543_RS06540 and AR543_RS06545 and AR543_RS02305 and AR543_RS06555.
- Arsenate [cytosol] -> Arsenate [extracellular space]. Arsenate transporter, encoded by AR543_RS23875 and AR543_RS14905 and AR543_RS23965.
- Phosphate [cytosol] + H+ [cytosol] -> Phosphate [extracellular space] + H+ [extracellular space]. Inorganic phosphate transporter (EC 2.A.20.-.-), encoded by AR543_RS06250.
- Zn2+ [cytosol] + H+ [extracellular space] + K+ [extracellular space] <-> Zn2+ [extracellular space] + H+ [cytosol] + K+ [cytosol]. ZN2t4, encoded by AR543_RS15500 and AR543_RS14920.
- H2O [cytosol] + ATP [cytosol] + Gly-Tyr [extracellular space] -> ADP [cytosol] + Phosphate [cytosol] + H+ [cytosol] + Gly-Tyr [cytosol]. Gly-Try ABC transporters (EC 3.A.1.5.-), encoded by (AR543_RS15470 and AR543_RS18055 and AR543_RS05035) or (AR543_RS05025 and AR543_RS18060 and AR543_RS15460 and AR543_RS06435) or (AR543_RS15475 and AR543_RS05030) or AR543_RS08250 or (AR543_RS05015 and AR543_RS06425 and AR543_RS18070 and AR543_RS14620 and AR543_RS12010 and AR543_RS15455).
- H+ [cytosol] + Na+ [extracellular space] <-> H+ [extracellular space] + Na+ [cytosol]. Proton sodium antiport, encoded by AR543_RS19865 or (AR543_RS06150 and AR543_RS04965) or (AR543_RS06150 and AR543_RS04965).
- H+ [extracellular space] + BET [extracellular space] <-> H+ [cytosol] + BET [cytosol]. Glycine betaine transport via proton symport, reversible (EC 2.A.1.6.-), encoded by AR543_RS11885.
- Co2+ [cytosol] <-> Co2+ [extracellular space]. cobalt transport in/out via permease (no H+), encoded by AR543_RS09415 and AR543_RS06255 and AR543_RS04240.
- H2O [cytosol] + ATP [cytosol] + ARSENOBETAINE [extracellular space] -> ADP [cytosol] + Phosphate [cytosol] + H+ [cytosol] + ARSENOBETAINE [cytosol]. arsenobetaine transport in via ABC system, encoded by AR543_RS08405 and AR543_RS08410.
- H2O [cytosol] + ATP [cytosol] + L-Methionine S-oxide [extracellular space] -> ADP [cytosol] + Phosphate [cytosol] + H+ [cytosol] + L-Methionine S-oxide [cytosol]. L-methionine S-oxide transport via ABC system, encoded by AR543_RS06995 and AR543_RS20860 and AR543_RS20865 and AR543_RS06990.
- 2-Oxoglutarate [extracellular space] + H+ [extracellular space] <-> 2-Oxoglutarate [cytosol] + H+ [cytosol]. Transport of a-ketoglutarate, extracellular (EC 2.A.1.6.-), encoded by AR543_RS18435.
- H2O [cytosol] + ATP [cytosol] + Ala-Leu [extracellular space] -> ADP [cytosol] + Phosphate [cytosol] + H+ [cytosol] + Ala-Leu [cytosol]. oligopeptide-transporting ATPase (EC 3.6.3.23, 3.A.1.5.-), encoded by (AR543_RS15470 and AR543_RS18055 and AR543_RS05035) or (AR543_RS05025 and AR543_RS18060 and AR543_RS15460 and AR543_RS06435) or (AR543_RS15475 and AR543_RS05030) or AR543_RS08250 or (AR543_RS05015 and AR543_RS06425 and AR543_RS18070 and AR543_RS14620 and AR543_RS12010 and AR543_RS15455).
- H2O [cytosol] + ATP [cytosol] + Nitrate [extracellular space] -> ADP [cytosol] + Phosphate [cytosol] + H+ [cytosol] + Nitrate [cytosol]. nitrate-transporting ATPase (EC 3.6.3.26, 7.3.2.e), encoded by AR543_RS13240.
- H+ [extracellular space] + Nitrate [extracellular space] <-> H+ [cytosol] + Nitrate [cytosol]. nitrate transport in via proton symport, encoded by AR543_RS07930 and AR543_RS14730.
- H+ [extracellular space] + K+ [extracellular space] + Cd2+ [cytosol] <-> H+ [cytosol] + K+ [cytosol] + Cd2+ [extracellular space]. cadminum transport out via antiport, encoded by AR543_RS15500 and AR543_RS14920.
- H2O [cytosol] + ATP [cytosol] + L-Cysteate [extracellular space] -> ADP [cytosol] + Phosphate [cytosol] + H+ [cytosol] + L-Cysteate [cytosol]. cysteate transport via ABC system, encoded by AR543_RS08015 and AR543_RS13245 and AR543_RS13250.
- D-Glucose [extracellular space] + H+ [cytosol] + D-Mannose [cytosol] <-> D-Glucose [cytosol] + H+ [extracellular space] + D-Mannose [extracellular space]. glucose/mannose:H+ permease, encoded by AR543_RS10630.
- H2O [cytosol] + ATP [cytosol] + gly-asp-L [extracellular space] -> ADP [cytosol] + Phosphate [cytosol] + H+ [cytosol] + gly-asp-L [cytosol]. oligopeptide-transporting ATPase (EC 3.6.3.23), encoded by (AR543_RS18055 and AR543_RS05035 and AR543_RS15470) or (AR543_RS05025 and AR543_RS18060 and AR543_RS15460 and AR543_RS06435) or (AR543_RS15475 and AR543_RS05030) or AR543_RS08250 or (AR543_RS05015 and AR543_RS06425 and AR543_RS18070 and AR543_RS14620 and AR543_RS12010 and AR543_RS15455).
- H2O [cytosol] + ATP [cytosol] + MOPS [extracellular space] -> ADP [cytosol] + Phosphate [cytosol] + H+ [cytosol] + MOPS [cytosol]. MOPS transport via ABC system, encoded by AR543_RS08015 and AR543_RS13245 and AR543_RS13250.
- H+ [extracellular space] + HYXN [extracellular space] <-> H+ [cytosol] + HYXN [cytosol]. Hypoxanthine ion-coupled transport, encoded by AR543_RS05755 and AR543_RS15635.
- H2O [cytosol] + ATP [cytosol] + gly-pro-L [extracellular space] -> ADP [cytosol] + Phosphate [cytosol] + H+ [cytosol] + gly-pro-L [cytosol]. Dipeptide transport via ABC system (gly-pro-L) (EC 3.A.1.5.-), encoded by (AR543_RS15470 and AR543_RS18055 and AR543_RS05035) or (AR543_RS05025 and AR543_RS18060 and AR543_RS15460 and AR543_RS06435) or (AR543_RS15475 and AR543_RS05030) or AR543_RS08250 or (AR543_RS05015 and AR543_RS06425 and AR543_RS18070 and AR543_RS14620 and AR543_RS12010 and AR543_RS15455).
- Sulfate [extracellular space] + H+ [extracellular space] <-> Sulfate [cytosol] + H+ [cytosol]. sulfate transport in via proton symport (EC 2.A.53.-.-), encoded by AR543_RS00175.
- H2O [cytosol] + ATP [cytosol] + D-Ribose [cytosol] -> ADP [cytosol] + Phosphate [cytosol] + H+ [cytosol] + D-Ribose [extracellular space]. D-ribose transport out via ABC system (EC 3.A.1.2.-), encoded by AR543_RS02300 and AR543_RS06550 and AR543_RS06540 and AR543_RS06545 and AR543_RS02305 and AR543_RS06555.
- H2O [cytosol] + ATP [cytosol] + Gly-Leu [extracellular space] -> ADP [cytosol] + Phosphate [cytosol] + H+ [cytosol] + Gly-Leu [cytosol]. Gly-Leu ABC transporters (EC 3.A.1.5.-), encoded by (AR543_RS15470 and AR543_RS18055 and AR543_RS05035) or (AR543_RS05025 and AR543_RS18060 and AR543_RS15460 and AR543_RS06435) or (AR543_RS15475 and AR543_RS05030) or AR543_RS08250 or (AR543_RS05015 and AR543_RS06425 and AR543_RS18070 and AR543_RS14620 and AR543_RS12010 and AR543_RS15455).
- H2O [cytosol] + ATP [cytosol] + Mn2+ [extracellular space] -> ADP [cytosol] + Phosphate [cytosol] + Mn2+ [cytosol] + H+ [cytosol]. ABC-type manganese permease complex (EC 3.6.3.35, 3.A.1.15.-, 7.2.2.c), encoded by AR543_RS20910 and AR543_RS20915 and AR543_RS20900 and AR543_RS20905.
- O2 [extracellular space] <-> O2 [cytosol]. O2 transport via diffusion, no gene assigned.
- H2O [cytosol] + ATP [cytosol] + Vitamin B12 [extracellular space] -> ADP [cytosol] + Phosphate [cytosol] + H+ [cytosol] + Vitamin B12 [cytosol]. Vitamin ABC transport, encoded by AR543_RS08810 and AR543_RS08805.
- H2O [cytosol] + ATP [cytosol] + gly-glu-L [extracellular space] -> ADP [cytosol] + Phosphate [cytosol] + H+ [cytosol] + gly-glu-L [cytosol]. Dipeptide transport via ABC system (gly-glu), encoded by (AR543_RS15470 and AR543_RS18055 and AR543_RS05035) or (AR543_RS05025 and AR543_RS18060 and AR543_RS15460 and AR543_RS06435) or (AR543_RS15475 and AR543_RS05030) or AR543_RS08250 or (AR543_RS05015 and AR543_RS06425 and AR543_RS18070 and AR543_RS14620 and AR543_RS12010 and AR543_RS15455).
- H+ [extracellular space] + L-Valine [extracellular space] <-> H+ [cytosol] + L-Valine [cytosol]. L-valine transport in via proton symport, encoded by AR543_RS14985.
- H2O [cytosol] + ATP [cytosol] + Ala-Gln [extracellular space] -> ADP [cytosol] + Phosphate [cytosol] + H+ [cytosol] + Ala-Gln [cytosol]. oligopeptide-transporting ATPase (EC 3.6.3.23, 3.A.1.5.-), encoded by (AR543_RS18055 and AR543_RS05035 and AR543_RS15470) or (AR543_RS05025 and AR543_RS18060 and AR543_RS15460 and AR543_RS06435) or (AR543_RS15475 and AR543_RS05030) or AR543_RS08250 or (AR543_RS05015 and AR543_RS06425 and AR543_RS18070 and AR543_RS14620 and AR543_RS12010 and AR543_RS15455).
- H+ [extracellular space] + Uracil [extracellular space] <-> H+ [cytosol] + Uracil [cytosol]. Uracil permease (EC 2.A.40.-.-), encoded by AR543_RS19860.
- H2O [cytosol] + ATP [cytosol] + met-L-ala-L [extracellular space] -> ADP [cytosol] + Phosphate [cytosol] + H+ [cytosol] + met-L-ala-L [cytosol]. Dipeptide transport via ABC system (met-ala) (EC 3.A.1.5.-), encoded by (AR543_RS18055 and AR543_RS05035 and AR543_RS15470) or (AR543_RS05025 and AR543_RS18060 and AR543_RS15460 and AR543_RS06435) or (AR543_RS15475 and AR543_RS05030) or AR543_RS08250 or (AR543_RS05015 and AR543_RS06425 and AR543_RS18070 and AR543_RS14620 and AR543_RS12010 and AR543_RS15455).
- H2O [cytosol] + ATP [cytosol] + gly-asn-L [extracellular space] -> ADP [cytosol] + Phosphate [cytosol] + H+ [cytosol] + gly-asn-L [cytosol]. Dipeptide transport via ABC system (gly-asn) (EC 3.A.1.5.-), encoded by (AR543_RS15470 and AR543_RS18055 and AR543_RS05035) or (AR543_RS05025 and AR543_RS18060 and AR543_RS15460 and AR543_RS06435) or (AR543_RS15475 and AR543_RS05030) or AR543_RS08250 or (AR543_RS05015 and AR543_RS06425 and AR543_RS18070 and AR543_RS14620 and AR543_RS12010 and AR543_RS15455).
- H2O [cytosol] + ATP [cytosol] + Ala-His [extracellular space] -> ADP [cytosol] + Phosphate [cytosol] + H+ [cytosol] + Ala-His [cytosol]. oligopeptide-transporting ATPase (EC 3.6.3.23, 3.A.1.5.-), encoded by (AR543_RS18055 and AR543_RS05035 and AR543_RS15470) or (AR543_RS05025 and AR543_RS18060 and AR543_RS15460 and AR543_RS06435) or (AR543_RS15475 and AR543_RS05030) or AR543_RS08250 or (AR543_RS05015 and AR543_RS06425 and AR543_RS18070 and AR543_RS14620 and AR543_RS12010 and AR543_RS15455).
- H+ [extracellular space] + L-Malate [extracellular space] <-> H+ [cytosol] + L-Malate [cytosol]. Maltose permease MAL31 (EC 2.A.56.-.-), encoded by AR543_RS19315.
- H+ [extracellular space] + L-Inositol [extracellular space] <-> H+ [cytosol] + L-Inositol [cytosol]. Myo-inositol transporter 1, encoded by AR543_RS11895.
- CO2 [extracellular space] <-> CO2 [cytosol]. CO2 transporter via diffusion, no gene assigned.
- Cl- [extracellular space] -> Cl- [cytosol]. chlorideion transport out via diffusion, no gene assigned.
- 4-Hydroxy-benzylalcohol [cytosol] -> 4-Hydroxy-benzylalcohol [extracellular space]. transport of 4-hydroxybenzyl alcohol [extraorganism-cytosol](passive), no gene assigned.
- H2O [cytosol] + ATP [cytosol] + Cu2+ [extracellular space] -> ADP [cytosol] + Phosphate [cytosol] + Cu2+ [cytosol] + H+ [cytosol]. Copper transport via ABC system, encoded by AR543_RS14875 and AR543_RS04595 and AR543_RS23900.
- H2O [cytosol] + ATP [cytosol] + Cu2+ [cytosol] -> ADP [cytosol] + Phosphate [cytosol] + Cu2+ [extracellular space] + H+ [cytosol]. Copper-transporting ATPase (EC 3.6.3.-, 3.6.3.4, 3.A.3.-.-), encoded by AR543_RS14875 and AR543_RS04595 and AR543_RS23900.
- H2O [cytosol] + ATP [cytosol] + Mg [extracellular space] -> ADP [cytosol] + Phosphate [cytosol] + H+ [cytosol] + Mg [cytosol]. Mg2+-importing ATPase (EC 3.6.3.2, 7.2.2.m), no gene assigned.
- Mg [cytosol] <-> Mg [extracellular space]. magnesium transport in/out via permease (no H+) (EC 1.A.35.-.-), encoded by AR543_RS09415 and AR543_RS06255 and AR543_RS04240.
- L-Proline [cytosol] <-> L-Proline [extracellular space]. EX_pro_L_e, encoded by AR543_RS05280 and AR543_RS07155 and AR543_RS13410 and AR543_RS00715.
- H+ [extracellular space] + L-Proline [extracellular space] <-> H+ [cytosol] + L-Proline [cytosol]. L-proline transport in via proton symport, encoded by AR543_RS05280 and AR543_RS07155 and AR543_RS13410 and AR543_RS00715.

Genes: AR543_RS19315, AR543_RS06995, AR543_RS06990, AR543_RS20860, AR543_RS20865, AR543_RS23900, AR543_RS04595, AR543_RS14875, AR543_RS02530, AR543_RS11885, AR543_RS18055, AR543_RS05035, AR543_RS15470, AR543_RS05025, AR543_RS18060, AR543_RS15460, AR543_RS06435, AR543_RS15475, AR543_RS05030, AR543_RS08250, AR543_RS05015, AR543_RS06425, AR543_RS18070, AR543_RS14620, AR543_RS12010, AR543_RS15455, AR543_RS06250, AR543_RS12880, AR543_RS02345, AR543_RS15520, AR543_RS00410, AR543_RS17705, AR543_RS19575, AR543_RS10070, AR543_RS19580, AR543_RS00250, AR543_RS05575, AR543_RS05585, AR543_RS05580, AR543_RS14985, AR543_RS04820, AR543_RS04825, AR543_RS10510, AR543_RS08015, AR543_RS13250, AR543_RS13245, AR543_RS21585, AR543_RS21575, AR543_RS21570, AR543_RS21580, AR543_RS20695, AR543_RS22555, AR543_RS21690, AR543_RS21695, AR543_RS16805, AR543_RS15170, AR543_RS08405, AR543_RS08410, AR543_RS01675, AR543_RS07220, AR543_RS08805, AR543_RS08810, AR543_RS02300, AR543_RS06550, AR543_RS06540, AR543_RS06545, AR543_RS02305, AR543_RS06555, AR543_RS23875, AR543_RS14905, AR543_RS23965, AR543_RS15500, AR543_RS14920, AR543_RS05280, AR543_RS07155, AR543_RS13410, AR543_RS00715, AR543_RS19865, AR543_RS06150, AR543_RS04965, AR543_RS09415, AR543_RS06255, AR543_RS04240, AR543_RS18435, AR543_RS13240, AR543_RS10630, AR543_RS07930, AR543_RS14730, AR543_RS05755, AR543_RS15635, AR543_RS00175, AR543_RS20910, AR543_RS20915, AR543_RS20900, AR543_RS20905, AR543_RS19860, AR543_RS11895